One subsystem of Dorea_formicigenerans (ChildrenGutMicrobialGEMs), a genome-scale metabolic model of Dorea formicigenerans: 4 reactions.

- NADP + Isocitrate ⇌ H+ + Oxalosuccinate + NADPH in the cyrosol. Isocitrate:NADP+ oxidoreductase (decarboxylating) (EC 1.1.1.42), no gene assigned.
- H+ + Oxalosuccinate → CO2 + 2-Oxoglutarate in the cyrosol. Oxalosuccinate:NADP+ oxidoreductase (decarboxylating) (EC 1.1.1.42), no gene assigned.
- L-Malate ⇌ Fumarate + H2O in the cyrosol. (S)-Malate hydro-lyase (EC 4.2.1.2), no gene assigned.
- Acetyl-CoA + H2O + Oxaloacetate → H+ + CoA + Citrate in the cyrosol. Citrate oxaloacetate-lyase ((pro-3S)-CH2COO- -> acetyl-CoA) (EC 2.3.3.1), no gene assigned.

Subsystem: Citrate cycle (TCA cycle)